Steroid degradation - Pseudomonas paraeruginosa
KEGG pathway ppaa00984
Organism: Pseudomonas paraeruginosa (Prokaryotes > Bacteria > other Gammaproteobacteria > Pseudomonas)
The steps and any description are KEGG's general ones. This genome's genes are matched to them by orthology.
Only part of this genome's gene assignments is listed here.
Class: Metabolism > Xenobiotics biodegradation and metabolism

Reactions
- 3-[(3aS,4S,5R,7aS)-5-Hydroxy-7a-methyl-1-oxooctahydro-1H-inden-4-yl]-3-oxopropanoyl-CoA => Acetyl-CoA + (3aS,4S,5R,7aS)-5-Hydroxy-7a-methyl-1-oxooctahydro-1H-indene-4-carboxyl-CoA. 3-[(3aS,4S,5R,7aS)-5-Hydroxy-7a-methyl-1-oxooctahydro-1H-inden-4-yl]-3-oxopropanoyl-CoA + CoA <=> (3aS,4S,5R,7aS)-5-Hydroxy-7a-methyl-1-oxooctahydro-1H-indene-4-carboxyl-CoA + Acetyl-CoA (R13479, EC 2.3.1.16). Catalysed by acetyl-CoA acyltransferase: B7D75_07765, fadA (B7D75_10105).
- 9-Carboxy-6-methyl-3,7-dioxononanoyl-CoA => Acetyl-CoA + 7-Carboxy-4-methyl-5-oxoheptanoyl-CoA. 9-Carboxy-6-methyl-3,7-dioxononanoyl-CoA + CoA <=> 7-Carboxy-4-methyl-5-oxoheptanoyl-CoA + Acetyl-CoA (R13483, EC 2.3.1.16). Catalysed by acetyl-CoA acyltransferase: B7D75_07765, fadA.
- 3,24-Dioxocholest-4-en-26-oyl-CoA => Propanoyl-CoA + 3-Oxochol-4-en-24-oyl-CoA. 3,24-Dioxocholest-4-en-26-oyl-CoA + CoA <=> 3-Oxochol-4-en-24-oyl-CoA + Propanoyl-CoA (R13467, EC 2.3.1.16). Catalysed by acetyl-CoA acyltransferase: B7D75_07765, fadA.
- 3,22-Dioxochol-4-en-24-oyl-CoA => Acetyl-CoA + 3-Oxopregnene-20-carboxyl-CoA. 3,22-Dioxochol-4-en-24-oyl-CoA + CoA <=> 3-Oxopregnene-20-carboxyl-CoA + Acetyl-CoA (R13471, EC 2.3.1.16). Catalysed by acetyl-CoA acyltransferase: B7D75_07765, fadA.
